One subsystem of lane821s003037_bin.1.p (franciscozorrilla/soil_auxo), a genome-scale metabolic model of an organism or community that the file does not name: 44 reactions and 32 genes.
The model file names no subsystems; reactions are grouped by the subsystem or pathway that their identifiers have in BiGG, VMH, KEGG or MetaCyc, so a group may be only a fragment of its pathway.

1. 3-hydroxyacyl-[acyl-carrier-protein] dehydratase (n-C8:0), EC 2.3.1.-, 2.3.1.85, 2.3.1.86, 4.2.1.58, 4.2.1.59, 4.2.1.61
   (R)-3-Hydroxyoctanoyl-[acyl-carrier protein] -> H2O + Trans-Oct-2-enoyl-[acyl-carrier protein]  (cytosol)
   Genes: NODE_33_length_18986_cov_443_445819_2

2. Enoyl-[acyl-carrier-protein] reductase (NADH) (n-C8:0), EC 2.3.1.-
   H+ + NADH + Trans-Oct-2-enoyl-[acyl-carrier protein] -> NAD+ + Octanoyl-ACP (n-C8:0ACP)  (cytosol)
   Genes: NODE_12_length_237696_cov_549_108998_8

3. Fatty-acyl-ACP hydrolase, EC 3.1.2.21
   H2O + Octanoyl-ACP (n-C8:0ACP) -> Acyl carrier protein + H+ + Octanoate (n-C8:0)  (cytosol)

4. Acyl-[acyl-carrier-protein] synthetase  (n-C14:1), EC 6.2.1.20
   Acyl carrier protein + ATP + Tetradecenoate (n-C14:1) -> AMP + Diphosphate + Cis-tetradec-7-enoyl-[acyl-carrier protein] (n-C14:1)  (cytosol)
   Genes: NODE_1_length_1559792_cov_424_645268_689

5. Acyl-[acyl-carrier-protein] synthetase  (n-C16:1)
   Acyl carrier protein + ATP + Hexadecenoate (n-C16:1) -> AMP + Cis-hexadec-9-enoyl-[acyl-carrier protein] (n-C16:1) + Diphosphate  (cytosol)
   Genes: NODE_1_length_1559792_cov_424_645268_689

6. Acyl-[acyl-carrier-protein] synthetase  (n-C12:0), EC 6.2.1.
   Acyl carrier protein + ATP + Dodecanoate (n-C12:0) -> AMP + Dodecanoyl-ACP (n-C12:0ACP) + Diphosphate  (cytosol)
   Genes: NODE_1_length_1559792_cov_424_645268_689

7. Acyl-[acyl-carrier-protein] synthetase  (n-C8:0), EC 6.2.1.
   Acyl carrier protein + ATP + Octanoate (n-C8:0) -> AMP + Octanoyl-ACP (n-C8:0ACP) + Diphosphate  (cytosol)
   Genes: NODE_1_length_1559792_cov_424_645268_689

8. D-alanine-D-alanine ligase (reversible), EC 6.3.2.4
   2 D-Alanine + ATP <-> ADP + D-Alanyl-D-alanine + H+ + Phosphate  (cytosol)
   Genes: NODE_15_length_201219_cov_496_672147_34 or NODE_1_length_1559792_cov_424_645268_792

9. UDP-N-acetylmuramoyl-L-alanyl-D-glutamyl-meso-2,6-diaminopimeloyl-D-alanyl-D-alanine synthetase, EC 6.3.2.10
   D-Alanyl-D-alanine + ATP + UDP-N-acetylmuramoyl-L-alanyl-D-gamma-glutamyl-meso-2,6-diaminopimelate -> ADP + H+ + Phosphate + UDP-N-acetylmuramoyl-L-alanyl-D-glutamyl-meso-2,6-diaminopimeloyl-D-alanyl-D-alanine  (cytosol)
   Genes: NODE_9_length_289150_cov_492_033050_63

10. Phospho-N-acetylmuramoyl-pentapeptide-transferase (meso-2,6-diaminopimelate), EC 2.7.8.13
   Undecaprenyl phosphate + UDP-N-acetylmuramoyl-L-alanyl-D-glutamyl-meso-2,6-diaminopimeloyl-D-alanyl-D-alanine -> Undecaprenyl-diphospho-N-acetylmuramoyl-L-alanyl-D-glutamyl-meso-2,6-diaminopimeloyl-D-alanyl-D-alanine + UMP  (cytosol)
   Genes: NODE_9_length_289150_cov_492_033050_64

11. UDP-N-acetylglucosamine-N-acetylmuramyl-(pentapeptide)pyrophosphoryl-undecaprenol N-acetylglucosamine transferase, EC 2.4.1.227
   UDP-N-acetyl-D-glucosamine + Undecaprenyl-diphospho-N-acetylmuramoyl-L-alanyl-D-glutamyl-meso-2,6-diaminopimeloyl-D-alanyl-D-alanine -> H+ + Undecaprenyl-diphospho-N-acetylmuramoyl-(N-acetylglucosamine)-L-ala-D-glu-meso-2,6-diaminopimeloyl-D-ala-D-ala + UDP  (cytosol)
   Genes: NODE_18_length_121776_cov_490_178761_64 or NODE_9_length_289150_cov_492_033050_67

12. Ethanolamine ammonia-lyase, EC 4.3.1.7
   Ethanolamine -> Acetaldehyde + Ammonium  (cytosol)
   Genes: NODE_1_length_1559792_cov_424_645268_431 or (NODE_1_length_1559792_cov_424_645268_431 and NODE_1_length_1559792_cov_424_645268_432)

13. Fatty-acid-CoA ligase (decanoate transport via vectoral Co-A coupling)
   ATP [cytosol] + CoA [cytosol] + Decanoate (n-C10:0) [periplasm] + H+ [periplasm] -> AMP [cytosol] + Decanoyl-CoA (n-C10:0CoA) [cytosol] + H+ [cytosol] + Diphosphate [cytosol]
   Genes: NODE_2_length_962500_cov_392_944543_324

14. Fatty-acid-CoA thioesterase (decanoate), EC 3.1.2.2
   Decanoyl-CoA (n-C10:0CoA) + H2O -> CoA + Decanoate (n-C10:0) + H+  (cytosol)

15. Fatty-acid-CoA ligase (dodecanoate transport via vectoral Co-A coupling)
   ATP [cytosol] + CoA [cytosol] + Dodecanoate (n-C12:0) [periplasm] + H+ [periplasm] -> AMP [cytosol] + Dodecanoyl-CoA (n-C12:0CoA) [cytosol] + H+ [cytosol] + Diphosphate [cytosol]
   Genes: NODE_2_length_962500_cov_392_944543_324

16. Fatty-acid-CoA thioesterase (dodecanoate), EC 3.1.2.2
   Dodecanoyl-CoA (n-C12:0CoA) + H2O -> CoA + Dodecanoate (n-C12:0) + H+  (cytosol)

17. Fatty-acid-CoA ligase (tetradecanoate transport via vectoral Co-A coupling)
   ATP [cytosol] + CoA [cytosol] + H+ [periplasm] + Tetradecanoate (n-C14:0) [periplasm] -> AMP [cytosol] + H+ [cytosol] + Diphosphate [cytosol] + Tetradecanoyl-CoA (n-C14:0CoA) [cytosol]
   Genes: NODE_2_length_962500_cov_392_944543_324

18. Fatty-acid-CoA thioesterase (tetradecanoate), EC 3.1.2.2
   H2O + Tetradecanoyl-CoA (n-C14:0CoA) -> CoA + H+ + Tetradecanoate (n-C14:0)  (cytosol)
   Genes: NODE_18_length_121776_cov_490_178761_58

19. Fatty-acid-CoA ligase (tetradecenoate transport via vectoral Co-A coupling)
   ATP [cytosol] + CoA [cytosol] + H+ [periplasm] + Tetradecenoate (n-C14:1) [periplasm] -> AMP [cytosol] + H+ [cytosol] + Diphosphate [cytosol] + Tetradecenoyl-CoA (n-C14:1CoA) [cytosol]
   Genes: NODE_2_length_962500_cov_392_944543_324

20. Fatty-acid-CoA thioesterase (tetradecenoate)
   H2O + Tetradecenoyl-CoA (n-C14:1CoA) -> CoA + H+ + Tetradecenoate (n-C14:1)  (cytosol)

21. Fatty-acid-CoA ligase (hexadecanoate transport via vectoral Co-A coupling)
   ATP [cytosol] + CoA [cytosol] + H+ [periplasm] + Hexadecanoate (n-C16:0) [periplasm] -> AMP [cytosol] + H+ [cytosol] + Palmitoyl-CoA (n-C16:0CoA) [cytosol] + Diphosphate [cytosol]
   Genes: NODE_2_length_962500_cov_392_944543_324

22. Fatty-acid-CoA thioesterase (hexadecanoate), EC 3.1.2.2, 3.1.2.22
   H2O + Palmitoyl-CoA (n-C16:0CoA) -> CoA + H+ + Hexadecanoate (n-C16:0)  (cytosol)
   Genes: NODE_18_length_121776_cov_490_178761_58

23. Fatty-acid-CoA ligase (hexadecenoate transport via vectoral Co-A coupling)
   ATP [cytosol] + CoA [cytosol] + H+ [periplasm] + Hexadecenoate (n-C16:1) [periplasm] -> AMP [cytosol] + H+ [cytosol] + Hexadecenoyl-CoA (n-C16:1CoA) [cytosol] + Diphosphate [cytosol]
   Genes: NODE_2_length_962500_cov_392_944543_324

24. Fatty-acid-CoA thioesterase (hexadecenoate)
   H2O + Hexadecenoyl-CoA (n-C16:1CoA) -> CoA + H+ + Hexadecenoate (n-C16:1)  (cytosol)
   Genes: NODE_18_length_121776_cov_490_178761_58

25. Fatty-acid-CoA ligase (octadecanoate transport via vectoral Co-A coupling)
   ATP [cytosol] + CoA [cytosol] + H+ [periplasm] + Octadecanoate (n-C18:0) [periplasm] -> AMP [cytosol] + H+ [cytosol] + Diphosphate [cytosol] + Stearoyl-CoA (n-C18:0CoA) [cytosol]
   Genes: NODE_2_length_962500_cov_392_944543_324

26. Fatty-acid-CoA thioesterase (octadecanoate), EC 3.1.2.2
   H2O + Stearoyl-CoA (n-C18:0CoA) -> CoA + H+ + Octadecanoate (n-C18:0)  (cytosol)

27. Fatty-acid-CoA ligase (octadecenoate transport via vectoral Co-A coupling)
   ATP [cytosol] + CoA [cytosol] + H+ [periplasm] + Octadecenoate (n-C18:1) [periplasm] -> AMP [cytosol] + H+ [cytosol] + Octadecenoyl-CoA (n-C18:1CoA) [cytosol] + Diphosphate [cytosol]
   Genes: NODE_2_length_962500_cov_392_944543_324

28. Fatty-acid-CoA thioesterase (octadecenoate)
   H2O + Octadecenoyl-CoA (n-C18:1CoA) -> CoA + H+ + Octadecenoate (n-C18:1)  (cytosol)

29. Fatty-acid-CoA ligase (hexanoate transport via vectoral Co-A coupling)
   ATP [cytosol] + CoA [cytosol] + H+ [periplasm] + Hexanoate (n-C6:0) [periplasm] -> AMP [cytosol] + H+ [cytosol] + Hexanoyl-CoA (n-C6:0CoA) [cytosol] + Diphosphate [cytosol]
   Genes: NODE_2_length_962500_cov_392_944543_324

30. Fatty-acid-CoA ligase (octanoate transport via vectoral Co-A coupling)
   ATP [cytosol] + CoA [cytosol] + H+ [periplasm] + Octanoate (n-C8:0) [periplasm] -> AMP [cytosol] + H+ [cytosol] + Octanoyl-CoA (n-C8:0CoA) [cytosol] + Diphosphate [cytosol]
   Genes: NODE_2_length_962500_cov_392_944543_324

31. Glucosamine-1-phosphate N-acetyltransferase, EC 2.3.1.157, 2.3.1.4
   Acetyl-CoA + D-Glucosamine 1-phosphate -> N-Acetyl-D-glucosamine 1-phosphate + CoA + H+  (cytosol)
   Genes: NODE_21_length_62508_cov_17_322500_40

32. UDP-N-acetylglucosamine diphosphorylase, EC 2.7.7.23
   N-Acetyl-D-glucosamine 1-phosphate + H+ + UTP -> Diphosphate + UDP-N-acetyl-D-glucosamine  (cytosol)
   Genes: NODE_21_length_62508_cov_17_322500_40

33. UDP-N-acetylglucosamine 1-carboxyvinyltransferase, EC 2.5.1.7
   Phosphoenolpyruvate + UDP-N-acetyl-D-glucosamine -> Phosphate + UDP-N-acetyl-3-O-(1-carboxyvinyl)-D-glucosamine  (cytosol)
   Genes: NODE_27_length_45741_cov_549_127913_9 or NODE_3_length_614506_cov_532_112420_284 or NODE_9_length_289150_cov_492_033050_68

34. UTP-glucose-1-phosphate uridylyltransferase (irreversible), EC 2.7.7.64, 2.7.7.9
   D-Glucose 1-phosphate + H+ + UTP -> Diphosphate + UDPglucose  (cytosol)
   Genes: NODE_3_length_614506_cov_532_112420_165 or NODE_6_length_462789_cov_481_923985_155

35. Glutamine-fructose-6-phosphate transaminase, EC 2.6.1.16
   D-Fructose 6-phosphate + L-Glutamine -> D-Glucosamine 6-phosphate + L-Glutamate  (cytosol)
   Genes: NODE_11_length_245756_cov_537_356083_175

36. Phosphoglucosamine mutase, EC 5.4.2.10
   D-Glucosamine 1-phosphate <-> D-Glucosamine 6-phosphate  (cytosol)
   Genes: NODE_11_length_245756_cov_537_356083_176

37. Glutamate racemase, EC 5.1.1.3
   D-Glutamate <-> L-Glutamate  (cytosol)
   Genes: NODE_1_length_1559792_cov_424_645268_1299 or NODE_2_length_962500_cov_392_944543_275

38. UDP-N-acetylmuramoyl-L-alanine synthetase, EC 6.3.2.8
   L-Alanine + ATP + UDP-N-acetylmuramate -> ADP + H+ + Phosphate + UDP-N-acetylmuramoyl-L-alanine  (cytosol)
   Genes: NODE_4_length_526974_cov_500_803045_31

39. UDP-N-acetylmuramoyl-L-alanyl-D-glutamate synthetase, EC 6.3.2.9
   ATP + D-Glutamate + UDP-N-acetylmuramoyl-L-alanine -> ADP + H+ + Phosphate + UDP-N-acetylmuramoyl-L-alanyl-D-glutamate  (cytosol)
   Genes: NODE_9_length_289150_cov_492_033050_65

40. UDP-N-acetylmuramoyl-L-alanyl-D-glutamyl-meso-2,6-diaminopimelate synthetase, EC 6.3.2.13
   Meso-2,6-Diaminoheptanedioate + ATP + UDP-N-acetylmuramoyl-L-alanyl-D-glutamate -> ADP + H+ + Phosphate + UDP-N-acetylmuramoyl-L-alanyl-D-gamma-glutamyl-meso-2,6-diaminopimelate  (cytosol)
   Genes: NODE_9_length_289150_cov_492_033050_62

41. Undecaprenyl-diphosphatase
   H2O + Undecaprenyl diphosphate -> H+ + Phosphate + Undecaprenyl phosphate  (cytosol)
   Genes: NODE_18_length_121776_cov_490_178761_63 or NODE_31_length_23064_cov_416_048506_14 or NODE_9_length_289150_cov_492_033050_119

42. Undecaprenyl phosphate transport (external to cytoplasm)
   Undecaprenyl phosphate [extracellular space] -> Undecaprenyl phosphate [cytosol]

43. GDP-mannose phyrophosphatase, EC 3.6.1.-, 3.6.1.21
   GDP-D-mannose + H2O -> GMP + 2 H+ + D-Mannose 1-phosphate  (cytosol)

44. Mannose-1-phosphate guanylyltransferase (GDP), EC 2.7.7.22
   GDP + H+ + D-Mannose 1-phosphate -> GDP-D-mannose + Phosphate  (cytosol)
   Genes: NODE_13_length_225147_cov_503_054179_134 or NODE_26_length_47066_cov_408_772947_8 or NODE_7_length_336939_cov_544_190458_190

Genes: NODE_33_length_18986_cov_443_445819_2, NODE_1_length_1559792_cov_424_645268_689, NODE_15_length_201219_cov_496_672147_34, NODE_1_length_1559792_cov_424_645268_792, NODE_12_length_237696_cov_549_108998_8, NODE_1_length_1559792_cov_424_645268_431, NODE_1_length_1559792_cov_424_645268_432, NODE_18_length_121776_cov_490_178761_58, NODE_2_length_962500_cov_392_944543_324, NODE_21_length_62508_cov_17_322500_40, NODE_3_length_614506_cov_532_112420_165, NODE_6_length_462789_cov_481_923985_155, NODE_11_length_245756_cov_537_356083_175, NODE_1_length_1559792_cov_424_645268_1299, NODE_2_length_962500_cov_392_944543_275, NODE_13_length_225147_cov_503_054179_134, NODE_26_length_47066_cov_408_772947_8, NODE_7_length_336939_cov_544_190458_190, NODE_9_length_289150_cov_492_033050_64, NODE_11_length_245756_cov_537_356083_176, NODE_9_length_289150_cov_492_033050_62, NODE_27_length_45741_cov_549_127913_9, NODE_3_length_614506_cov_532_112420_284, NODE_9_length_289150_cov_492_033050_68, NODE_18_length_121776_cov_490_178761_64, NODE_9_length_289150_cov_492_033050_67, NODE_9_length_289150_cov_492_033050_65, NODE_4_length_526974_cov_500_803045_31, NODE_18_length_121776_cov_490_178761_63, NODE_31_length_23064_cov_416_048506_14, NODE_9_length_289150_cov_492_033050_119, NODE_9_length_289150_cov_492_033050_63

Subsystem: Cell Envelope Biosynthesis